modelSCE_hLF (edkerk/pcSecYeastSpecies): Reactions with no subsystem (part 58 of 120)
Organism: Saccharomyces cerevisiae S288C
21266 reactions and 874 genes.

12541. MLCL (2-18:1, 3-16:1, 4-16:1):PC (1-16:0, 2-16:1) acyltransferase, mitochondrial membrane
   cardiolipin (1-16:1, 2-18:1, 3-16:1, 4-16:1) + 1-acylglycerophosphocholine (16:0) => monolysocardiolipin (2-18:1, 3-16:1, 4-16:1) + phosphatidylcholine (1-16:0, 2-16:1)  (mitochondrial membrane)
   Genes: TAZ1

12542. MLCL (2-18:1, 3-16:1, 4-16:1):PC (1-16:0, 2-16:1) acyltransferase, mitochondrial membrane
   monolysocardiolipin (2-18:1, 3-16:1, 4-16:1) + phosphatidylcholine (1-16:0, 2-16:1) => cardiolipin (1-16:1, 2-18:1, 3-16:1, 4-16:1) + 1-acylglycerophosphocholine (16:0)  (mitochondrial membrane)
   Genes: TAZ1

12543. MLCL (2-18:1, 3-16:1, 4-16:1):PC (1-16:1, 2-16:1) acyltransferase, mitochondrial membrane
   cardiolipin (1-16:1, 2-18:1, 3-16:1, 4-16:1) + 1-acylglycerophosphocholine (16:1) => monolysocardiolipin (2-18:1, 3-16:1, 4-16:1) + phosphatidylcholine (1-16:1, 2-16:1)  (mitochondrial membrane)
   Genes: TAZ1

12544. MLCL (2-18:1, 3-16:1, 4-16:1):PC (1-16:1, 2-16:1) acyltransferase, mitochondrial membrane
   monolysocardiolipin (2-18:1, 3-16:1, 4-16:1) + phosphatidylcholine (1-16:1, 2-16:1) => cardiolipin (1-16:1, 2-18:1, 3-16:1, 4-16:1) + 1-acylglycerophosphocholine (16:1)  (mitochondrial membrane)
   Genes: TAZ1

12545. MLCL (2-18:1, 3-16:1, 4-16:1):PC (1-18:0, 2-16:1) acyltransferase, mitochondrial membrane
   cardiolipin (1-16:1, 2-18:1, 3-16:1, 4-16:1) + 1-acylglycerophosphocholine (18:0) => monolysocardiolipin (2-18:1, 3-16:1, 4-16:1) + phosphatidylcholine (1-18:0, 2-16:1)  (mitochondrial membrane)
   Genes: TAZ1

12546. MLCL (2-18:1, 3-16:1, 4-16:1):PC (1-18:0, 2-16:1) acyltransferase, mitochondrial membrane
   monolysocardiolipin (2-18:1, 3-16:1, 4-16:1) + phosphatidylcholine (1-18:0, 2-16:1) => cardiolipin (1-16:1, 2-18:1, 3-16:1, 4-16:1) + 1-acylglycerophosphocholine (18:0)  (mitochondrial membrane)
   Genes: TAZ1

12547. MLCL (2-18:1, 3-16:1, 4-16:1):PC (1-18:1, 2-16:1) acyltransferase, mitochondrial membrane
   cardiolipin (1-16:1, 2-18:1, 3-16:1, 4-16:1) + 1-acylglycerophosphocholine (18:1) => monolysocardiolipin (2-18:1, 3-16:1, 4-16:1) + phosphatidylcholine (1-18:1, 2-16:1)  (mitochondrial membrane)
   Genes: TAZ1

12548. MLCL (2-18:1, 3-16:1, 4-16:1):PC (1-18:1, 2-16:1) acyltransferase, mitochondrial membrane
   monolysocardiolipin (2-18:1, 3-16:1, 4-16:1) + phosphatidylcholine (1-18:1, 2-16:1) => cardiolipin (1-16:1, 2-18:1, 3-16:1, 4-16:1) + 1-acylglycerophosphocholine (18:1)  (mitochondrial membrane)
   Genes: TAZ1

12549. MLCL (1-16:1, 2-18:1, 4-16:1):PC (1-16:0, 2-16:1) acyltransferase, mitochondrial membrane
   cardiolipin (1-16:1, 2-18:1, 3-16:1, 4-16:1) + 1-acylglycerophosphocholine (16:0) => monolysocardiolipin (1-16:1, 2-18:1, 4-16:1) + phosphatidylcholine (1-16:0, 2-16:1)  (mitochondrial membrane)
   Genes: TAZ1

12550. MLCL (1-16:1, 2-18:1, 4-16:1):PC (1-16:1, 2-16:1) acyltransferase, mitochondrial membrane
   monolysocardiolipin (1-16:1, 2-18:1, 4-16:1) + phosphatidylcholine (1-16:1, 2-16:1) => cardiolipin (1-16:1, 2-18:1, 3-16:1, 4-16:1) + 1-acylglycerophosphocholine (16:1)  (mitochondrial membrane)
   Genes: TAZ1

12551. MLCL (1-16:1, 2-18:1, 4-16:1):PC (1-16:1, 2-16:1) acyltransferase, mitochondrial membrane
   cardiolipin (1-16:1, 2-18:1, 3-16:1, 4-16:1) + 1-acylglycerophosphocholine (16:1) => monolysocardiolipin (1-16:1, 2-18:1, 4-16:1) + phosphatidylcholine (1-16:1, 2-16:1)  (mitochondrial membrane)
   Genes: TAZ1

12552. MLCL (1-16:1, 2-18:1, 4-16:1):PC (1-18:0, 2-16:1) acyltransferase, mitochondrial membrane
   monolysocardiolipin (1-16:1, 2-18:1, 4-16:1) + phosphatidylcholine (1-18:0, 2-16:1) => cardiolipin (1-16:1, 2-18:1, 3-16:1, 4-16:1) + 1-acylglycerophosphocholine (18:0)  (mitochondrial membrane)
   Genes: TAZ1

12553. MLCL (1-16:1, 2-18:1, 4-16:1):PC (1-18:0, 2-16:1) acyltransferase, mitochondrial membrane
   cardiolipin (1-16:1, 2-18:1, 3-16:1, 4-16:1) + 1-acylglycerophosphocholine (18:0) => monolysocardiolipin (1-16:1, 2-18:1, 4-16:1) + phosphatidylcholine (1-18:0, 2-16:1)  (mitochondrial membrane)
   Genes: TAZ1

12554. MLCL (1-16:1, 2-18:1, 4-16:1):PC (1-18:1, 2-16:1) acyltransferase, mitochondrial membrane
   monolysocardiolipin (1-16:1, 2-18:1, 4-16:1) + phosphatidylcholine (1-18:1, 2-16:1) => cardiolipin (1-16:1, 2-18:1, 3-16:1, 4-16:1) + 1-acylglycerophosphocholine (18:1)  (mitochondrial membrane)
   Genes: TAZ1

12555. MLCL (1-16:1, 2-18:1, 4-16:1):PC (1-18:1, 2-16:1) acyltransferase, mitochondrial membrane
   cardiolipin (1-16:1, 2-18:1, 3-16:1, 4-16:1) + 1-acylglycerophosphocholine (18:1) => monolysocardiolipin (1-16:1, 2-18:1, 4-16:1) + phosphatidylcholine (1-18:1, 2-16:1)  (mitochondrial membrane)
   Genes: TAZ1

12556. MLCL (1-16:1, 2-18:1, 4-16:1):PC (1-16:0, 2-18:1) acyltransferase, mitochondrial membrane
   monolysocardiolipin (1-16:1, 2-18:1, 4-16:1) + phosphatidylcholine (1-16:0, 2-18:1) => cardiolipin (1-16:1, 2-18:1, 3-18:1, 4-16:1) + 1-acylglycerophosphocholine (16:0)  (mitochondrial membrane)
   Genes: TAZ1

12557. MLCL (2-18:1, 3-18:1, 4-16:1):PC (1-16:0, 2-16:1) acyltransferase, mitochondrial membrane
   cardiolipin (1-16:1, 2-18:1, 3-18:1, 4-16:1) + 1-acylglycerophosphocholine (16:0) => monolysocardiolipin (2-18:1, 3-18:1, 4-16:1) + phosphatidylcholine (1-16:0, 2-16:1)  (mitochondrial membrane)
   Genes: TAZ1

12558. MLCL (2-18:1, 3-18:1, 4-16:1):PC (1-16:0, 2-16:1) acyltransferase, mitochondrial membrane
   monolysocardiolipin (2-18:1, 3-18:1, 4-16:1) + phosphatidylcholine (1-16:0, 2-16:1) => cardiolipin (1-16:1, 2-18:1, 3-18:1, 4-16:1) + 1-acylglycerophosphocholine (16:0)  (mitochondrial membrane)
   Genes: TAZ1

12559. MLCL (2-18:1, 3-18:1, 4-16:1):PC (1-16:1, 2-16:1) acyltransferase, mitochondrial membrane
   cardiolipin (1-16:1, 2-18:1, 3-18:1, 4-16:1) + 1-acylglycerophosphocholine (16:1) => monolysocardiolipin (2-18:1, 3-18:1, 4-16:1) + phosphatidylcholine (1-16:1, 2-16:1)  (mitochondrial membrane)
   Genes: TAZ1

12560. MLCL (2-18:1, 3-18:1, 4-16:1):PC (1-16:1, 2-16:1) acyltransferase, mitochondrial membrane
   monolysocardiolipin (2-18:1, 3-18:1, 4-16:1) + phosphatidylcholine (1-16:1, 2-16:1) => cardiolipin (1-16:1, 2-18:1, 3-18:1, 4-16:1) + 1-acylglycerophosphocholine (16:1)  (mitochondrial membrane)
   Genes: TAZ1

12561. MLCL (2-18:1, 3-18:1, 4-16:1):PC (1-18:0, 2-16:1) acyltransferase, mitochondrial membrane
   cardiolipin (1-16:1, 2-18:1, 3-18:1, 4-16:1) + 1-acylglycerophosphocholine (18:0) => monolysocardiolipin (2-18:1, 3-18:1, 4-16:1) + phosphatidylcholine (1-18:0, 2-16:1)  (mitochondrial membrane)
   Genes: TAZ1

12562. MLCL (2-18:1, 3-18:1, 4-16:1):PC (1-18:0, 2-16:1) acyltransferase, mitochondrial membrane
   monolysocardiolipin (2-18:1, 3-18:1, 4-16:1) + phosphatidylcholine (1-18:0, 2-16:1) => cardiolipin (1-16:1, 2-18:1, 3-18:1, 4-16:1) + 1-acylglycerophosphocholine (18:0)  (mitochondrial membrane)
   Genes: TAZ1

12563. MLCL (2-18:1, 3-18:1, 4-16:1):PC (1-18:1, 2-16:1) acyltransferase, mitochondrial membrane
   cardiolipin (1-16:1, 2-18:1, 3-18:1, 4-16:1) + 1-acylglycerophosphocholine (18:1) => monolysocardiolipin (2-18:1, 3-18:1, 4-16:1) + phosphatidylcholine (1-18:1, 2-16:1)  (mitochondrial membrane)
   Genes: TAZ1

12564. MLCL (2-18:1, 3-18:1, 4-16:1):PC (1-18:1, 2-16:1) acyltransferase, mitochondrial membrane
   monolysocardiolipin (2-18:1, 3-18:1, 4-16:1) + phosphatidylcholine (1-18:1, 2-16:1) => cardiolipin (1-16:1, 2-18:1, 3-18:1, 4-16:1) + 1-acylglycerophosphocholine (18:1)  (mitochondrial membrane)
   Genes: TAZ1

12565. MLCL (1-16:1, 2-18:1, 4-16:1):PC (1-16:0, 2-18:1) acyltransferase, mitochondrial membrane
   cardiolipin (1-16:1, 2-18:1, 3-18:1, 4-16:1) + 1-acylglycerophosphocholine (16:0) => monolysocardiolipin (1-16:1, 2-18:1, 4-16:1) + phosphatidylcholine (1-16:0, 2-18:1)  (mitochondrial membrane)
   Genes: TAZ1

12566. MLCL (1-16:1, 2-18:1, 4-16:1):PC (1-16:1, 2-18:1) acyltransferase, mitochondrial membrane
   monolysocardiolipin (1-16:1, 2-18:1, 4-16:1) + phosphatidylcholine (1-16:1, 2-18:1) => cardiolipin (1-16:1, 2-18:1, 3-18:1, 4-16:1) + 1-acylglycerophosphocholine (16:1)  (mitochondrial membrane)
   Genes: TAZ1

12567. MLCL (1-16:1, 2-18:1, 4-16:1):PC (1-16:1, 2-18:1) acyltransferase, mitochondrial membrane
   cardiolipin (1-16:1, 2-18:1, 3-18:1, 4-16:1) + 1-acylglycerophosphocholine (16:1) => monolysocardiolipin (1-16:1, 2-18:1, 4-16:1) + phosphatidylcholine (1-16:1, 2-18:1)  (mitochondrial membrane)
   Genes: TAZ1

12568. MLCL (1-16:1, 2-18:1, 4-16:1):PC (1-18:0, 2-18:1) acyltransferase, mitochondrial membrane
   monolysocardiolipin (1-16:1, 2-18:1, 4-16:1) + phosphatidylcholine (1-18:0, 2-18:1) => cardiolipin (1-16:1, 2-18:1, 3-18:1, 4-16:1) + 1-acylglycerophosphocholine (18:0)  (mitochondrial membrane)
   Genes: TAZ1

12569. MLCL (1-16:1, 2-18:1, 4-16:1):PC (1-18:0, 2-18:1) acyltransferase, mitochondrial membrane
   cardiolipin (1-16:1, 2-18:1, 3-18:1, 4-16:1) + 1-acylglycerophosphocholine (18:0) => monolysocardiolipin (1-16:1, 2-18:1, 4-16:1) + phosphatidylcholine (1-18:0, 2-18:1)  (mitochondrial membrane)
   Genes: TAZ1

12570. MLCL (1-16:1, 2-18:1, 4-16:1):PC (1-18:1, 2-18:1) acyltransferase, mitochondrial membrane
   monolysocardiolipin (1-16:1, 2-18:1, 4-16:1) + phosphatidylcholine (1-18:1, 2-18:1) => cardiolipin (1-16:1, 2-18:1, 3-18:1, 4-16:1) + 1-acylglycerophosphocholine (18:1)  (mitochondrial membrane)
   Genes: TAZ1

12571. MLCL (1-16:1, 2-18:1, 4-16:1):PC (1-18:1, 2-18:1) acyltransferase, mitochondrial membrane
   cardiolipin (1-16:1, 2-18:1, 3-18:1, 4-16:1) + 1-acylglycerophosphocholine (18:1) => monolysocardiolipin (1-16:1, 2-18:1, 4-16:1) + phosphatidylcholine (1-18:1, 2-18:1)  (mitochondrial membrane)
   Genes: TAZ1

12572. MLCL (2-18:1, 3-16:1, 4-16:1):PC (1-18:1, 2-18:1) acyltransferase, mitochondrial membrane
   monolysocardiolipin (2-18:1, 3-16:1, 4-16:1) + phosphatidylcholine (1-18:1, 2-18:1) => 1-acylglycerophosphocholine (18:1) + cardiolipin (1-18:1, 2-18:1, 3-16:1, 4-16:1)  (mitochondrial membrane)
   Genes: TAZ1

12573. MLCL (2-16:1, 3-16:0, 4-18:1):PC (1-18:1, 2-18:1) acyltransferase, mitochondrial membrane
   cardiolipin (1-18:1, 2-16:1, 3-16:0, 4-18:1) + 1-acylglycerophosphocholine (18:1) => monolysocardiolipin (2-16:1, 3-16:0, 4-18:1) + phosphatidylcholine (1-18:1, 2-18:1)  (mitochondrial membrane)
   Genes: TAZ1

12574. MLCL (2-18:1, 3-18:0, 4-16:1):PC (1-18:1, 2-18:1) acyltransferase, mitochondrial membrane
   monolysocardiolipin (2-18:1, 3-18:0, 4-16:1) + phosphatidylcholine (1-18:1, 2-18:1) => 1-acylglycerophosphocholine (18:1) + cardiolipin (1-18:1, 2-18:1, 3-18:0, 4-16:1)  (mitochondrial membrane)
   Genes: TAZ1

12575. MLCL (2-18:1, 3-16:0, 4-16:1):PC (1-18:1, 2-16:1) acyltransferase, mitochondrial membrane
   cardiolipin (1-16:1, 2-18:1, 3-16:0, 4-16:1) + 1-acylglycerophosphocholine (18:1) => monolysocardiolipin (2-18:1, 3-16:0, 4-16:1) + phosphatidylcholine (1-18:1, 2-16:1)  (mitochondrial membrane)
   Genes: TAZ1

12576. MLCL (2-18:1, 3-16:0, 4-16:1):PC (1-16:1, 2-16:1) acyltransferase, mitochondrial membrane
   monolysocardiolipin (2-18:1, 3-16:0, 4-16:1) + phosphatidylcholine (1-16:1, 2-16:1) => cardiolipin (1-16:1, 2-18:1, 3-16:0, 4-16:1) + 1-acylglycerophosphocholine (16:1)  (mitochondrial membrane)
   Genes: TAZ1

12577. MLCL (2-18:1, 3-16:0, 4-16:1):PC (1-16:0, 2-16:1) acyltransferase, mitochondrial membrane
   cardiolipin (1-16:1, 2-18:1, 3-16:0, 4-16:1) + 1-acylglycerophosphocholine (16:0) => monolysocardiolipin (2-18:1, 3-16:0, 4-16:1) + phosphatidylcholine (1-16:0, 2-16:1)  (mitochondrial membrane)
   Genes: TAZ1

12578. MLCL (2-18:1, 3-16:0, 4-16:1):PC (1-18:0, 2-16:1) acyltransferase, mitochondrial membrane
   monolysocardiolipin (2-18:1, 3-16:0, 4-16:1) + phosphatidylcholine (1-18:0, 2-16:1) => cardiolipin (1-16:1, 2-18:1, 3-16:0, 4-16:1) + 1-acylglycerophosphocholine (18:0)  (mitochondrial membrane)
   Genes: TAZ1

12579. MLCL (2-18:1, 3-16:0, 4-16:1):PC (1-16:1, 2-16:1) acyltransferase, mitochondrial membrane
   cardiolipin (1-16:1, 2-18:1, 3-16:0, 4-16:1) + 1-acylglycerophosphocholine (16:1) => monolysocardiolipin (2-18:1, 3-16:0, 4-16:1) + phosphatidylcholine (1-16:1, 2-16:1)  (mitochondrial membrane)
   Genes: TAZ1

12580. MLCL (2-18:1, 3-16:0, 4-16:1):PC (1-18:1, 2-16:1) acyltransferase, mitochondrial membrane
   monolysocardiolipin (2-18:1, 3-16:0, 4-16:1) + phosphatidylcholine (1-18:1, 2-16:1) => cardiolipin (1-16:1, 2-18:1, 3-16:0, 4-16:1) + 1-acylglycerophosphocholine (18:1)  (mitochondrial membrane)
   Genes: TAZ1

12581. MLCL (2-18:1, 3-16:0, 4-16:1):PC (1-18:1, 2-18:1) acyltransferase, mitochondrial membrane
   1-acylglycerophosphocholine (18:1) + cardiolipin (1-18:1, 2-18:1, 3-16:0, 4-16:1) => monolysocardiolipin (2-18:1, 3-16:0, 4-16:1) + phosphatidylcholine (1-18:1, 2-18:1)  (mitochondrial membrane)
   Genes: TAZ1

12582. MLCL (2-18:1, 3-16:0, 4-16:1):PC (1-16:0, 2-18:1) acyltransferase, mitochondrial membrane
   monolysocardiolipin (2-18:1, 3-16:0, 4-16:1) + phosphatidylcholine (1-16:0, 2-18:1) => 1-acylglycerophosphocholine (16:0) + cardiolipin (1-18:1, 2-18:1, 3-16:0, 4-16:1)  (mitochondrial membrane)
   Genes: TAZ1

12583. MLCL (2-18:1, 3-16:0, 4-16:1):PC (1-16:0, 2-18:1) acyltransferase, mitochondrial membrane
   1-acylglycerophosphocholine (16:0) + cardiolipin (1-18:1, 2-18:1, 3-16:0, 4-16:1) => monolysocardiolipin (2-18:1, 3-16:0, 4-16:1) + phosphatidylcholine (1-16:0, 2-18:1)  (mitochondrial membrane)
   Genes: TAZ1

12584. MLCL (2-18:1, 3-16:0, 4-16:1):PC (1-16:1, 2-18:1) acyltransferase, mitochondrial membrane
   monolysocardiolipin (2-18:1, 3-16:0, 4-16:1) + phosphatidylcholine (1-16:1, 2-18:1) => 1-acylglycerophosphocholine (16:1) + cardiolipin (1-18:1, 2-18:1, 3-16:0, 4-16:1)  (mitochondrial membrane)
   Genes: TAZ1

12585. MLCL (2-18:1, 3-16:0, 4-16:1):PC (1-16:1, 2-18:1) acyltransferase, mitochondrial membrane
   1-acylglycerophosphocholine (16:1) + cardiolipin (1-18:1, 2-18:1, 3-16:0, 4-16:1) => monolysocardiolipin (2-18:1, 3-16:0, 4-16:1) + phosphatidylcholine (1-16:1, 2-18:1)  (mitochondrial membrane)
   Genes: TAZ1

12586. MLCL (2-18:1, 3-16:1, 4-16:1):PC (1-16:1, 2-18:1) acyltransferase, mitochondrial membrane
   monolysocardiolipin (2-18:1, 3-16:1, 4-16:1) + phosphatidylcholine (1-16:1, 2-18:1) => 1-acylglycerophosphocholine (16:1) + cardiolipin (1-18:1, 2-18:1, 3-16:1, 4-16:1)  (mitochondrial membrane)
   Genes: TAZ1

12587. MLCL (2-18:1, 3-16:1, 4-16:1):PC (1-16:1, 2-18:1) acyltransferase, mitochondrial membrane
   1-acylglycerophosphocholine (16:1) + cardiolipin (1-18:1, 2-18:1, 3-16:1, 4-16:1) => monolysocardiolipin (2-18:1, 3-16:1, 4-16:1) + phosphatidylcholine (1-16:1, 2-18:1)  (mitochondrial membrane)
   Genes: TAZ1

12588. MLCL (2-18:1, 3-16:1, 4-16:1):PC (1-16:0, 2-18:1) acyltransferase, mitochondrial membrane
   monolysocardiolipin (2-18:1, 3-16:1, 4-16:1) + phosphatidylcholine (1-16:0, 2-18:1) => 1-acylglycerophosphocholine (16:0) + cardiolipin (1-18:1, 2-18:1, 3-16:1, 4-16:1)  (mitochondrial membrane)
   Genes: TAZ1

12589. MLCL (2-18:1, 3-16:1, 4-16:1):PC (1-16:0, 2-18:1) acyltransferase, mitochondrial membrane
   1-acylglycerophosphocholine (16:0) + cardiolipin (1-18:1, 2-18:1, 3-16:1, 4-16:1) => monolysocardiolipin (2-18:1, 3-16:1, 4-16:1) + phosphatidylcholine (1-16:0, 2-18:1)  (mitochondrial membrane)
   Genes: TAZ1

12590. MLCL (2-18:1, 3-16:1, 4-16:1):PC (1-18:0, 2-18:1) acyltransferase, mitochondrial membrane
   monolysocardiolipin (2-18:1, 3-16:1, 4-16:1) + phosphatidylcholine (1-18:0, 2-18:1) => 1-acylglycerophosphocholine (18:0) + cardiolipin (1-18:1, 2-18:1, 3-16:1, 4-16:1)  (mitochondrial membrane)
   Genes: TAZ1

12591. MLCL (2-18:1, 3-16:0, 4-16:1):PC (1-18:0, 2-18:1) acyltransferase, mitochondrial membrane
   1-acylglycerophosphocholine (18:0) + cardiolipin (1-18:1, 2-18:1, 3-16:0, 4-16:1) => monolysocardiolipin (2-18:1, 3-16:0, 4-16:1) + phosphatidylcholine (1-18:0, 2-18:1)  (mitochondrial membrane)
   Genes: TAZ1

12592. MLCL (2-18:1, 3-18:0, 4-16:1):PC (1-18:0, 2-18:1) acyltransferase, mitochondrial membrane
   monolysocardiolipin (2-18:1, 3-18:0, 4-16:1) + phosphatidylcholine (1-18:0, 2-18:1) => 1-acylglycerophosphocholine (18:0) + cardiolipin (1-18:1, 2-18:1, 3-18:0, 4-16:1)  (mitochondrial membrane)
   Genes: TAZ1

12593. MLCL (2-18:1, 3-16:1, 4-16:1):PC (1-18:0, 2-18:1) acyltransferase, mitochondrial membrane
   1-acylglycerophosphocholine (18:0) + cardiolipin (1-18:1, 2-18:1, 3-16:1, 4-16:1) => monolysocardiolipin (2-18:1, 3-16:1, 4-16:1) + phosphatidylcholine (1-18:0, 2-18:1)  (mitochondrial membrane)
   Genes: TAZ1

12594. MLCL (2-18:1, 3-18:1, 4-16:1):PC (1-18:0, 2-18:1) acyltransferase, mitochondrial membrane
   monolysocardiolipin (2-18:1, 3-18:1, 4-16:1) + phosphatidylcholine (1-18:0, 2-18:1) => 1-acylglycerophosphocholine (18:0) + cardiolipin (1-18:1, 2-18:1, 3-18:1, 4-16:1)  (mitochondrial membrane)
   Genes: TAZ1

12595. MLCL (2-18:1, 3-18:0, 4-16:1):PC (1-18:0, 2-16:1) acyltransferase, mitochondrial membrane
   cardiolipin (1-16:1, 2-18:1, 3-18:0, 4-16:1) + 1-acylglycerophosphocholine (18:0) => monolysocardiolipin (2-18:1, 3-18:0, 4-16:1) + phosphatidylcholine (1-18:0, 2-16:1)  (mitochondrial membrane)
   Genes: TAZ1

12596. MLCL (2-18:1, 3-18:0, 4-16:1):PC (1-16:0, 2-16:1) acyltransferase, mitochondrial membrane
   monolysocardiolipin (2-18:1, 3-18:0, 4-16:1) + phosphatidylcholine (1-16:0, 2-16:1) => cardiolipin (1-16:1, 2-18:1, 3-18:0, 4-16:1) + 1-acylglycerophosphocholine (16:0)  (mitochondrial membrane)
   Genes: TAZ1

12597. CL (1-16:1, 2-18:1, 3-18:0, 4-16:1) phospholipase (3-position), mitochondrial membrane
   H2O + cardiolipin (1-16:1, 2-18:1, 3-18:0, 4-16:1) => H+ + stearate + monolysocardiolipin (1-16:1, 2-18:1, 4-16:1)  (mitochondrial membrane)
   Genes: CLD1

12598. MLCL (2-18:1, 3-18:0, 4-16:1):PC (1-16:0, 2-16:1) acyltransferase, mitochondrial membrane
   cardiolipin (1-16:1, 2-18:1, 3-18:0, 4-16:1) + 1-acylglycerophosphocholine (16:0) => monolysocardiolipin (2-18:1, 3-18:0, 4-16:1) + phosphatidylcholine (1-16:0, 2-16:1)  (mitochondrial membrane)
   Genes: TAZ1

12599. MLCL (2-18:1, 3-18:0, 4-16:1):PC (1-16:1, 2-16:1) acyltransferase, mitochondrial membrane
   monolysocardiolipin (2-18:1, 3-18:0, 4-16:1) + phosphatidylcholine (1-16:1, 2-16:1) => cardiolipin (1-16:1, 2-18:1, 3-18:0, 4-16:1) + 1-acylglycerophosphocholine (16:1)  (mitochondrial membrane)
   Genes: TAZ1

12600. MLCL (2-18:1, 3-18:0, 4-16:1):PC (1-16:1, 2-16:1) acyltransferase, mitochondrial membrane
   cardiolipin (1-16:1, 2-18:1, 3-18:0, 4-16:1) + 1-acylglycerophosphocholine (16:1) => monolysocardiolipin (2-18:1, 3-18:0, 4-16:1) + phosphatidylcholine (1-16:1, 2-16:1)  (mitochondrial membrane)
   Genes: TAZ1

12601. MLCL (2-18:1, 3-18:0, 4-16:1):PC (1-18:0, 2-16:1) acyltransferase, mitochondrial membrane
   monolysocardiolipin (2-18:1, 3-18:0, 4-16:1) + phosphatidylcholine (1-18:0, 2-16:1) => cardiolipin (1-16:1, 2-18:1, 3-18:0, 4-16:1) + 1-acylglycerophosphocholine (18:0)  (mitochondrial membrane)
   Genes: TAZ1

12602. MLCL (2-18:1, 3-18:0, 4-16:1):PC (1-18:1, 2-16:1) acyltransferase, mitochondrial membrane
   cardiolipin (1-16:1, 2-18:1, 3-18:0, 4-16:1) + 1-acylglycerophosphocholine (18:1) => monolysocardiolipin (2-18:1, 3-18:0, 4-16:1) + phosphatidylcholine (1-18:1, 2-16:1)  (mitochondrial membrane)
   Genes: TAZ1

12603. MLCL (2-18:1, 3-18:0, 4-16:1):PC (1-18:1, 2-16:1) acyltransferase, mitochondrial membrane
   monolysocardiolipin (2-18:1, 3-18:0, 4-16:1) + phosphatidylcholine (1-18:1, 2-16:1) => cardiolipin (1-16:1, 2-18:1, 3-18:0, 4-16:1) + 1-acylglycerophosphocholine (18:1)  (mitochondrial membrane)
   Genes: TAZ1

12604. MLCL (2-18:1, 3-16:1, 4-16:1):PC (1-18:1, 2-18:1) acyltransferase, mitochondrial membrane
   1-acylglycerophosphocholine (18:1) + cardiolipin (1-18:1, 2-18:1, 3-16:1, 4-16:1) => monolysocardiolipin (2-18:1, 3-16:1, 4-16:1) + phosphatidylcholine (1-18:1, 2-18:1)  (mitochondrial membrane)
   Genes: TAZ1

12605. MLCL (2-18:1, 3-18:1, 4-16:1):PC (1-18:1, 2-18:1) acyltransferase, mitochondrial membrane
   monolysocardiolipin (2-18:1, 3-18:1, 4-16:1) + phosphatidylcholine (1-18:1, 2-18:1) => 1-acylglycerophosphocholine (18:1) + cardiolipin (1-18:1, 2-18:1, 3-18:1, 4-16:1)  (mitochondrial membrane)
   Genes: TAZ1

12606. MLCL (2-18:1, 3-18:0, 4-16:1):PC (1-18:1, 2-18:1) acyltransferase, mitochondrial membrane
   1-acylglycerophosphocholine (18:1) + cardiolipin (1-18:1, 2-18:1, 3-18:0, 4-16:1) => monolysocardiolipin (2-18:1, 3-18:0, 4-16:1) + phosphatidylcholine (1-18:1, 2-18:1)  (mitochondrial membrane)
   Genes: TAZ1

12607. MLCL (2-18:1, 3-18:0, 4-16:1):PC (1-16:0, 2-18:1) acyltransferase, mitochondrial membrane
   monolysocardiolipin (2-18:1, 3-18:0, 4-16:1) + phosphatidylcholine (1-16:0, 2-18:1) => 1-acylglycerophosphocholine (16:0) + cardiolipin (1-18:1, 2-18:1, 3-18:0, 4-16:1)  (mitochondrial membrane)
   Genes: TAZ1

12608. MLCL (2-18:1, 3-18:0, 4-16:1):PC (1-16:0, 2-18:1) acyltransferase, mitochondrial membrane
   1-acylglycerophosphocholine (16:0) + cardiolipin (1-18:1, 2-18:1, 3-18:0, 4-16:1) => monolysocardiolipin (2-18:1, 3-18:0, 4-16:1) + phosphatidylcholine (1-16:0, 2-18:1)  (mitochondrial membrane)
   Genes: TAZ1

12609. MLCL (2-18:1, 3-18:0, 4-16:1):PC (1-16:1, 2-18:1) acyltransferase, mitochondrial membrane
   monolysocardiolipin (2-18:1, 3-18:0, 4-16:1) + phosphatidylcholine (1-16:1, 2-18:1) => 1-acylglycerophosphocholine (16:1) + cardiolipin (1-18:1, 2-18:1, 3-18:0, 4-16:1)  (mitochondrial membrane)
   Genes: TAZ1

12610. MLCL (2-18:1, 3-18:0, 4-16:1):PC (1-16:1, 2-18:1) acyltransferase, mitochondrial membrane
   1-acylglycerophosphocholine (16:1) + cardiolipin (1-18:1, 2-18:1, 3-18:0, 4-16:1) => monolysocardiolipin (2-18:1, 3-18:0, 4-16:1) + phosphatidylcholine (1-16:1, 2-18:1)  (mitochondrial membrane)
   Genes: TAZ1

12611. MLCL (2-18:1, 3-18:1, 4-16:1):PC (1-16:1, 2-18:1) acyltransferase, mitochondrial membrane
   monolysocardiolipin (2-18:1, 3-18:1, 4-16:1) + phosphatidylcholine (1-16:1, 2-18:1) => 1-acylglycerophosphocholine (16:1) + cardiolipin (1-18:1, 2-18:1, 3-18:1, 4-16:1)  (mitochondrial membrane)
   Genes: TAZ1

12612. MLCL (2-18:1, 3-18:1, 4-16:1):PC (1-16:1, 2-18:1) acyltransferase, mitochondrial membrane
   1-acylglycerophosphocholine (16:1) + cardiolipin (1-18:1, 2-18:1, 3-18:1, 4-16:1) => monolysocardiolipin (2-18:1, 3-18:1, 4-16:1) + phosphatidylcholine (1-16:1, 2-18:1)  (mitochondrial membrane)
   Genes: TAZ1

12613. MLCL (2-18:1, 3-18:1, 4-16:1):PC (1-16:0, 2-18:1) acyltransferase, mitochondrial membrane
   monolysocardiolipin (2-18:1, 3-18:1, 4-16:1) + phosphatidylcholine (1-16:0, 2-18:1) => 1-acylglycerophosphocholine (16:0) + cardiolipin (1-18:1, 2-18:1, 3-18:1, 4-16:1)  (mitochondrial membrane)
   Genes: TAZ1

12614. MLCL (2-18:1, 3-18:1, 4-16:1):PC (1-16:0, 2-18:1) acyltransferase, mitochondrial membrane
   1-acylglycerophosphocholine (16:0) + cardiolipin (1-18:1, 2-18:1, 3-18:1, 4-16:1) => monolysocardiolipin (2-18:1, 3-18:1, 4-16:1) + phosphatidylcholine (1-16:0, 2-18:1)  (mitochondrial membrane)
   Genes: TAZ1

12615. MLCL (2-18:1, 3-16:0, 4-18:1):PC (1-16:0, 2-18:1) acyltransferase, mitochondrial membrane
   monolysocardiolipin (2-18:1, 3-16:0, 4-18:1) + phosphatidylcholine (1-16:0, 2-18:1) => 1-acylglycerophosphocholine (16:0) + cardiolipin (1-18:1, 2-18:1, 3-16:0, 4-18:1)  (mitochondrial membrane)
   Genes: TAZ1

12616. MLCL (2-18:1, 3-16:0, 4-18:1):PC (1-16:0, 2-16:1) acyltransferase, mitochondrial membrane
   cardiolipin (1-16:1, 2-18:1, 3-16:0, 4-18:1) + 1-acylglycerophosphocholine (16:0) => monolysocardiolipin (2-18:1, 3-16:0, 4-18:1) + phosphatidylcholine (1-16:0, 2-16:1)  (mitochondrial membrane)
   Genes: TAZ1

12617. MLCL (2-18:1, 3-16:0, 4-18:1):PC (1-16:0, 2-16:1) acyltransferase, mitochondrial membrane
   monolysocardiolipin (2-18:1, 3-16:0, 4-18:1) + phosphatidylcholine (1-16:0, 2-16:1) => cardiolipin (1-16:1, 2-18:1, 3-16:0, 4-18:1) + 1-acylglycerophosphocholine (16:0)  (mitochondrial membrane)
   Genes: TAZ1

12618. CL (1-16:1, 2-18:1, 3-16:0, 4-18:1) phospholipase (3-position), mitochondrial membrane
   H2O + cardiolipin (1-16:1, 2-18:1, 3-16:0, 4-18:1) => H+ + palmitate + monolysocardiolipin (1-16:1, 2-18:1, 4-18:1)  (mitochondrial membrane)
   Genes: CLD1

12619. MLCL (1-16:1, 2-18:1, 4-18:1):PC (1-16:0, 2-16:1) acyltransferase, mitochondrial membrane
   monolysocardiolipin (1-16:1, 2-18:1, 4-18:1) + phosphatidylcholine (1-16:0, 2-16:1) => cardiolipin (1-16:1, 2-18:1, 3-16:1, 4-18:1) + 1-acylglycerophosphocholine (16:0)  (mitochondrial membrane)
   Genes: TAZ1

12620. MLCL (2-18:1, 3-16:1, 4-18:1):PC (1-16:0, 2-16:1) acyltransferase, mitochondrial membrane
   cardiolipin (1-16:1, 2-18:1, 3-16:1, 4-18:1) + 1-acylglycerophosphocholine (16:0) => monolysocardiolipin (2-18:1, 3-16:1, 4-18:1) + phosphatidylcholine (1-16:0, 2-16:1)  (mitochondrial membrane)
   Genes: TAZ1

12621. MLCL (2-18:1, 3-16:1, 4-18:1):PC (1-16:0, 2-16:1) acyltransferase, mitochondrial membrane
   monolysocardiolipin (2-18:1, 3-16:1, 4-18:1) + phosphatidylcholine (1-16:0, 2-16:1) => cardiolipin (1-16:1, 2-18:1, 3-16:1, 4-18:1) + 1-acylglycerophosphocholine (16:0)  (mitochondrial membrane)
   Genes: TAZ1

12622. MLCL (2-18:1, 3-16:1, 4-18:1):PC (1-16:1, 2-16:1) acyltransferase, mitochondrial membrane
   cardiolipin (1-16:1, 2-18:1, 3-16:1, 4-18:1) + 1-acylglycerophosphocholine (16:1) => monolysocardiolipin (2-18:1, 3-16:1, 4-18:1) + phosphatidylcholine (1-16:1, 2-16:1)  (mitochondrial membrane)
   Genes: TAZ1

12623. MLCL (2-18:1, 3-16:1, 4-18:1):PC (1-16:1, 2-16:1) acyltransferase, mitochondrial membrane
   monolysocardiolipin (2-18:1, 3-16:1, 4-18:1) + phosphatidylcholine (1-16:1, 2-16:1) => cardiolipin (1-16:1, 2-18:1, 3-16:1, 4-18:1) + 1-acylglycerophosphocholine (16:1)  (mitochondrial membrane)
   Genes: TAZ1

12624. MLCL (2-18:1, 3-16:1, 4-18:1):PC (1-18:0, 2-16:1) acyltransferase, mitochondrial membrane
   cardiolipin (1-16:1, 2-18:1, 3-16:1, 4-18:1) + 1-acylglycerophosphocholine (18:0) => monolysocardiolipin (2-18:1, 3-16:1, 4-18:1) + phosphatidylcholine (1-18:0, 2-16:1)  (mitochondrial membrane)
   Genes: TAZ1

12625. MLCL (2-18:1, 3-16:1, 4-18:1):PC (1-18:0, 2-16:1) acyltransferase, mitochondrial membrane
   monolysocardiolipin (2-18:1, 3-16:1, 4-18:1) + phosphatidylcholine (1-18:0, 2-16:1) => cardiolipin (1-16:1, 2-18:1, 3-16:1, 4-18:1) + 1-acylglycerophosphocholine (18:0)  (mitochondrial membrane)
   Genes: TAZ1

12626. MLCL (2-18:1, 3-16:1, 4-18:1):PC (1-18:1, 2-16:1) acyltransferase, mitochondrial membrane
   cardiolipin (1-16:1, 2-18:1, 3-16:1, 4-18:1) + 1-acylglycerophosphocholine (18:1) => monolysocardiolipin (2-18:1, 3-16:1, 4-18:1) + phosphatidylcholine (1-18:1, 2-16:1)  (mitochondrial membrane)
   Genes: TAZ1

12627. MLCL (2-18:1, 3-16:1, 4-18:1):PC (1-18:1, 2-16:1) acyltransferase, mitochondrial membrane
   monolysocardiolipin (2-18:1, 3-16:1, 4-18:1) + phosphatidylcholine (1-18:1, 2-16:1) => cardiolipin (1-16:1, 2-18:1, 3-16:1, 4-18:1) + 1-acylglycerophosphocholine (18:1)  (mitochondrial membrane)
   Genes: TAZ1

12628. MLCL (1-16:1, 2-18:1, 4-18:1):PC (1-16:0, 2-16:1) acyltransferase, mitochondrial membrane
   cardiolipin (1-16:1, 2-18:1, 3-16:1, 4-18:1) + 1-acylglycerophosphocholine (16:0) => monolysocardiolipin (1-16:1, 2-18:1, 4-18:1) + phosphatidylcholine (1-16:0, 2-16:1)  (mitochondrial membrane)
   Genes: TAZ1

12629. MLCL (1-16:1, 2-18:1, 4-18:1):PC (1-16:1, 2-16:1) acyltransferase, mitochondrial membrane
   monolysocardiolipin (1-16:1, 2-18:1, 4-18:1) + phosphatidylcholine (1-16:1, 2-16:1) => cardiolipin (1-16:1, 2-18:1, 3-16:1, 4-18:1) + 1-acylglycerophosphocholine (16:1)  (mitochondrial membrane)
   Genes: TAZ1

12630. MLCL (1-16:1, 2-18:1, 4-18:1):PC (1-16:1, 2-16:1) acyltransferase, mitochondrial membrane
   cardiolipin (1-16:1, 2-18:1, 3-16:1, 4-18:1) + 1-acylglycerophosphocholine (16:1) => monolysocardiolipin (1-16:1, 2-18:1, 4-18:1) + phosphatidylcholine (1-16:1, 2-16:1)  (mitochondrial membrane)
   Genes: TAZ1

12631. MLCL (1-16:1, 2-18:1, 4-18:1):PC (1-18:0, 2-16:1) acyltransferase, mitochondrial membrane
   monolysocardiolipin (1-16:1, 2-18:1, 4-18:1) + phosphatidylcholine (1-18:0, 2-16:1) => cardiolipin (1-16:1, 2-18:1, 3-16:1, 4-18:1) + 1-acylglycerophosphocholine (18:0)  (mitochondrial membrane)
   Genes: TAZ1

12632. MLCL (1-16:1, 2-18:1, 4-18:1):PC (1-18:0, 2-16:1) acyltransferase, mitochondrial membrane
   cardiolipin (1-16:1, 2-18:1, 3-16:1, 4-18:1) + 1-acylglycerophosphocholine (18:0) => monolysocardiolipin (1-16:1, 2-18:1, 4-18:1) + phosphatidylcholine (1-18:0, 2-16:1)  (mitochondrial membrane)
   Genes: TAZ1

12633. MLCL (1-16:1, 2-18:1, 4-18:1):PC (1-18:1, 2-16:1) acyltransferase, mitochondrial membrane
   monolysocardiolipin (1-16:1, 2-18:1, 4-18:1) + phosphatidylcholine (1-18:1, 2-16:1) => cardiolipin (1-16:1, 2-18:1, 3-16:1, 4-18:1) + 1-acylglycerophosphocholine (18:1)  (mitochondrial membrane)
   Genes: TAZ1

12634. MLCL (1-16:1, 2-18:1, 4-18:1):PC (1-18:1, 2-16:1) acyltransferase, mitochondrial membrane
   cardiolipin (1-16:1, 2-18:1, 3-16:1, 4-18:1) + 1-acylglycerophosphocholine (18:1) => monolysocardiolipin (1-16:1, 2-18:1, 4-18:1) + phosphatidylcholine (1-18:1, 2-16:1)  (mitochondrial membrane)
   Genes: TAZ1

12635. MLCL (1-16:1, 2-18:1, 4-18:1):PC (1-16:0, 2-18:1) acyltransferase, mitochondrial membrane
   monolysocardiolipin (1-16:1, 2-18:1, 4-18:1) + phosphatidylcholine (1-16:0, 2-18:1) => 1-acylglycerophosphocholine (16:0) + cardiolipin (1-16:1, 2-18:1, 3-18:1, 4-18:1)  (mitochondrial membrane)
   Genes: TAZ1

12636. MLCL (2-18:1, 3-16:0, 4-18:1):PC (1-16:0, 2-18:1) acyltransferase, mitochondrial membrane
   1-acylglycerophosphocholine (16:0) + cardiolipin (1-18:1, 2-18:1, 3-16:0, 4-18:1) => monolysocardiolipin (2-18:1, 3-16:0, 4-18:1) + phosphatidylcholine (1-16:0, 2-18:1)  (mitochondrial membrane)
   Genes: TAZ1

12637. MLCL (2-18:1, 3-16:0, 4-18:1):PC (1-16:1, 2-16:1) acyltransferase, mitochondrial membrane
   monolysocardiolipin (2-18:1, 3-16:0, 4-18:1) + phosphatidylcholine (1-16:1, 2-16:1) => cardiolipin (1-16:1, 2-18:1, 3-16:0, 4-18:1) + 1-acylglycerophosphocholine (16:1)  (mitochondrial membrane)
   Genes: TAZ1

12638. MLCL (2-18:1, 3-16:0, 4-18:1):PC (1-16:1, 2-16:1) acyltransferase, mitochondrial membrane
   cardiolipin (1-16:1, 2-18:1, 3-16:0, 4-18:1) + 1-acylglycerophosphocholine (16:1) => monolysocardiolipin (2-18:1, 3-16:0, 4-18:1) + phosphatidylcholine (1-16:1, 2-16:1)  (mitochondrial membrane)
   Genes: TAZ1

12639. MLCL (2-18:1, 3-16:0, 4-18:1):PC (1-18:0, 2-16:1) acyltransferase, mitochondrial membrane
   monolysocardiolipin (2-18:1, 3-16:0, 4-18:1) + phosphatidylcholine (1-18:0, 2-16:1) => cardiolipin (1-16:1, 2-18:1, 3-16:0, 4-18:1) + 1-acylglycerophosphocholine (18:0)  (mitochondrial membrane)
   Genes: TAZ1

12640. MLCL (2-18:1, 3-16:0, 4-18:1):PC (1-18:0, 2-16:1) acyltransferase, mitochondrial membrane
   cardiolipin (1-16:1, 2-18:1, 3-16:0, 4-18:1) + 1-acylglycerophosphocholine (18:0) => monolysocardiolipin (2-18:1, 3-16:0, 4-18:1) + phosphatidylcholine (1-18:0, 2-16:1)  (mitochondrial membrane)
   Genes: TAZ1

12641. MLCL (2-18:1, 3-16:0, 4-18:1):PC (1-18:1, 2-16:1) acyltransferase, mitochondrial membrane
   monolysocardiolipin (2-18:1, 3-16:0, 4-18:1) + phosphatidylcholine (1-18:1, 2-16:1) => cardiolipin (1-16:1, 2-18:1, 3-16:0, 4-18:1) + 1-acylglycerophosphocholine (18:1)  (mitochondrial membrane)
   Genes: TAZ1

12642. MLCL (2-18:1, 3-16:0, 4-18:1):PC (1-18:1, 2-16:1) acyltransferase, mitochondrial membrane
   cardiolipin (1-16:1, 2-18:1, 3-16:0, 4-18:1) + 1-acylglycerophosphocholine (18:1) => monolysocardiolipin (2-18:1, 3-16:0, 4-18:1) + phosphatidylcholine (1-18:1, 2-16:1)  (mitochondrial membrane)
   Genes: TAZ1

12643. MLCL (2-18:1, 3-16:0, 4-18:1):PC (1-16:1, 2-18:1) acyltransferase, mitochondrial membrane
   monolysocardiolipin (2-18:1, 3-16:0, 4-18:1) + phosphatidylcholine (1-16:1, 2-18:1) => 1-acylglycerophosphocholine (16:1) + cardiolipin (1-18:1, 2-18:1, 3-16:0, 4-18:1)  (mitochondrial membrane)
   Genes: TAZ1

12644. MLCL (2-18:1, 3-16:0, 4-18:1):PC (1-16:1, 2-18:1) acyltransferase, mitochondrial membrane
   1-acylglycerophosphocholine (16:1) + cardiolipin (1-18:1, 2-18:1, 3-16:0, 4-18:1) => monolysocardiolipin (2-18:1, 3-16:0, 4-18:1) + phosphatidylcholine (1-16:1, 2-18:1)  (mitochondrial membrane)
   Genes: TAZ1

12645. MLCL (2-18:1, 3-16:0, 4-18:1):PC (1-18:0, 2-18:1) acyltransferase, mitochondrial membrane
   monolysocardiolipin (2-18:1, 3-16:0, 4-18:1) + phosphatidylcholine (1-18:0, 2-18:1) => 1-acylglycerophosphocholine (18:0) + cardiolipin (1-18:1, 2-18:1, 3-16:0, 4-18:1)  (mitochondrial membrane)
   Genes: TAZ1

12646. MLCL (2-18:1, 3-18:0, 4-16:1):PC (1-18:0, 2-18:1) acyltransferase, mitochondrial membrane
   1-acylglycerophosphocholine (18:0) + cardiolipin (1-18:1, 2-18:1, 3-18:0, 4-16:1) => monolysocardiolipin (2-18:1, 3-18:0, 4-16:1) + phosphatidylcholine (1-18:0, 2-18:1)  (mitochondrial membrane)
   Genes: TAZ1

12647. MLCL (2-18:1, 3-16:1, 4-18:1):PC (1-18:0, 2-18:1) acyltransferase, mitochondrial membrane
   monolysocardiolipin (2-18:1, 3-16:1, 4-18:1) + phosphatidylcholine (1-18:0, 2-18:1) => 1-acylglycerophosphocholine (18:0) + cardiolipin (1-18:1, 2-18:1, 3-16:1, 4-18:1)  (mitochondrial membrane)
   Genes: TAZ1

12648. MLCL (2-18:1, 3-18:1, 4-16:1):PC (1-18:0, 2-18:1) acyltransferase, mitochondrial membrane
   1-acylglycerophosphocholine (18:0) + cardiolipin (1-18:1, 2-18:1, 3-18:1, 4-16:1) => monolysocardiolipin (2-18:1, 3-18:1, 4-16:1) + phosphatidylcholine (1-18:0, 2-18:1)  (mitochondrial membrane)
   Genes: TAZ1

12649. MLCL (1-16:0, 2-16:1, 4-16:1):PC (1-18:0, 2-18:1) acyltransferase, mitochondrial membrane
   monolysocardiolipin (1-16:0, 2-16:1, 4-16:1) + phosphatidylcholine (1-18:0, 2-18:1) => cardiolipin (1-16:0, 2-16:1, 3-18:1, 4-16:1) + 1-acylglycerophosphocholine (18:0)  (mitochondrial membrane)
   Genes: TAZ1

12650. CL (1-16:0, 2-16:1, 3-18:1, 4-16:1) phospholipase (1-position), mitochondrial membrane
   H2O + cardiolipin (1-16:0, 2-16:1, 3-18:1, 4-16:1) => H+ + palmitate + monolysocardiolipin (2-16:1, 3-18:1, 4-16:1)  (mitochondrial membrane)
   Genes: CLD1

12651. MLCL (1-16:0, 2-16:1, 4-16:1):PC (1-16:0, 2-18:1) acyltransferase, mitochondrial membrane
   cardiolipin (1-16:0, 2-16:1, 3-18:1, 4-16:1) + 1-acylglycerophosphocholine (16:0) => monolysocardiolipin (1-16:0, 2-16:1, 4-16:1) + phosphatidylcholine (1-16:0, 2-18:1)  (mitochondrial membrane)
   Genes: TAZ1

12652. MLCL (1-16:0, 2-16:1, 4-16:1):PC (1-16:0, 2-16:1) acyltransferase, mitochondrial membrane
   monolysocardiolipin (1-16:0, 2-16:1, 4-16:1) + phosphatidylcholine (1-16:0, 2-16:1) => cardiolipin (1-16:0, 2-16:1, 3-16:1, 4-16:1) + 1-acylglycerophosphocholine (16:0)  (mitochondrial membrane)
   Genes: TAZ1

12653. CL (1-16:0, 2-16:1, 3-16:1, 4-16:1) phospholipase (1-position), mitochondrial membrane
   H2O + cardiolipin (1-16:0, 2-16:1, 3-16:1, 4-16:1) => H+ + palmitate + monolysocardiolipin (2-16:1, 3-16:1, 4-16:1)  (mitochondrial membrane)
   Genes: CLD1

12654. MLCL (1-16:0, 2-16:1, 4-16:1):PC (1-16:0, 2-16:1) acyltransferase, mitochondrial membrane
   cardiolipin (1-16:0, 2-16:1, 3-16:1, 4-16:1) + 1-acylglycerophosphocholine (16:0) => monolysocardiolipin (1-16:0, 2-16:1, 4-16:1) + phosphatidylcholine (1-16:0, 2-16:1)  (mitochondrial membrane)
   Genes: TAZ1

12655. MLCL (1-16:0, 2-16:1, 4-16:1):PC (1-16:1, 2-16:1) acyltransferase, mitochondrial membrane
   monolysocardiolipin (1-16:0, 2-16:1, 4-16:1) + phosphatidylcholine (1-16:1, 2-16:1) => cardiolipin (1-16:0, 2-16:1, 3-16:1, 4-16:1) + 1-acylglycerophosphocholine (16:1)  (mitochondrial membrane)
   Genes: TAZ1

12656. MLCL (1-16:0, 2-16:1, 4-16:1):PC (1-16:1, 2-16:1) acyltransferase, mitochondrial membrane
   cardiolipin (1-16:0, 2-16:1, 3-16:1, 4-16:1) + 1-acylglycerophosphocholine (16:1) => monolysocardiolipin (1-16:0, 2-16:1, 4-16:1) + phosphatidylcholine (1-16:1, 2-16:1)  (mitochondrial membrane)
   Genes: TAZ1

12657. MLCL (1-16:0, 2-16:1, 4-16:1):PC (1-18:0, 2-16:1) acyltransferase, mitochondrial membrane
   monolysocardiolipin (1-16:0, 2-16:1, 4-16:1) + phosphatidylcholine (1-18:0, 2-16:1) => cardiolipin (1-16:0, 2-16:1, 3-16:1, 4-16:1) + 1-acylglycerophosphocholine (18:0)  (mitochondrial membrane)
   Genes: TAZ1

12658. MLCL (1-16:0, 2-16:1, 4-16:1):PC (1-18:0, 2-16:1) acyltransferase, mitochondrial membrane
   cardiolipin (1-16:0, 2-16:1, 3-16:1, 4-16:1) + 1-acylglycerophosphocholine (18:0) => monolysocardiolipin (1-16:0, 2-16:1, 4-16:1) + phosphatidylcholine (1-18:0, 2-16:1)  (mitochondrial membrane)
   Genes: TAZ1

12659. MLCL (1-16:0, 2-16:1, 4-16:1):PC (1-18:1, 2-16:1) acyltransferase, mitochondrial membrane
   monolysocardiolipin (1-16:0, 2-16:1, 4-16:1) + phosphatidylcholine (1-18:1, 2-16:1) => cardiolipin (1-16:0, 2-16:1, 3-16:1, 4-16:1) + 1-acylglycerophosphocholine (18:1)  (mitochondrial membrane)
   Genes: TAZ1

12660. MLCL (1-16:0, 2-16:1, 4-16:1):PC (1-18:1, 2-16:1) acyltransferase, mitochondrial membrane
   cardiolipin (1-16:0, 2-16:1, 3-16:1, 4-16:1) + 1-acylglycerophosphocholine (18:1) => monolysocardiolipin (1-16:0, 2-16:1, 4-16:1) + phosphatidylcholine (1-18:1, 2-16:1)  (mitochondrial membrane)
   Genes: TAZ1

12661. MLCL (1-16:0, 2-16:1, 4-16:1):PC (1-16:0, 2-18:1) acyltransferase, mitochondrial membrane
   monolysocardiolipin (1-16:0, 2-16:1, 4-16:1) + phosphatidylcholine (1-16:0, 2-18:1) => cardiolipin (1-16:0, 2-16:1, 3-18:1, 4-16:1) + 1-acylglycerophosphocholine (16:0)  (mitochondrial membrane)
   Genes: TAZ1

12662. MLCL (1-16:0, 2-16:1, 4-16:1):PC (1-16:1, 2-18:1) acyltransferase, mitochondrial membrane
   cardiolipin (1-16:0, 2-16:1, 3-18:1, 4-16:1) + 1-acylglycerophosphocholine (16:1) => monolysocardiolipin (1-16:0, 2-16:1, 4-16:1) + phosphatidylcholine (1-16:1, 2-18:1)  (mitochondrial membrane)
   Genes: TAZ1

12663. MLCL (1-16:0, 2-16:1, 4-16:1):PC (1-16:1, 2-18:1) acyltransferase, mitochondrial membrane
   monolysocardiolipin (1-16:0, 2-16:1, 4-16:1) + phosphatidylcholine (1-16:1, 2-18:1) => cardiolipin (1-16:0, 2-16:1, 3-18:1, 4-16:1) + 1-acylglycerophosphocholine (16:1)  (mitochondrial membrane)
   Genes: TAZ1